One subsystem of Model Exported from COBRA Toolbox (emilpaulitz/PCM), a genome-scale metabolic model of Arabidopsis thaliana: 22 reactions and 29 genes.

1. L-proline:NAD+ 5-oxidoreductase, EC 1.5.1.2
   NAD+ + L-Proline ⇌ NADH + 2 H+, proton + (S)-1-pyrroline-5-carboxylate  (chloroplast)

2. 2-(Nomega-L-arginino)succinate arginine-lyase (fumarate-forming), EC 4.3.2.1
   N-(L-Arginino)succinate ⇌ L-Arginine + 2 H+, proton + Fumarate  (chloroplast)

3. L-arginine amidinohydrolase, EC 3.5.3.1
   H2O, water + L-Arginine ⇌ L-Ornithine + Urea  (chloroplast)
   Genes: ARGAH2 [At4g08870]
   Note: Imported from aragem model, gpr from Uniprot

4. Carbamoyl-phosphate:L-ornithine carbamoyltransferase, EC 2.1.3.3
   L-Ornithine + Carbamoyl phosphate ⇌ Orthophosphate + L-Citrulline  (chloroplast)
   Genes: LOC117834744

5. L-Citrulline:L-aspartate ligase (AMP-forming), EC 6.3.4.5
   Adenosine 5-triphosphate + Aspartate + L-Citrulline → Diphosphate, Pyrophosphate + Adenosine 5-monophosphate + N-(L-Arginino)succinate  (chloroplast)
   Genes: LOC117849928

6. L-ornithine:2-oxo-acid aminotransferase, EC 2.6.1.13
   alpha-Ketoglutarate, 2-Oxoglutarate + L-Ornithine + H+, proton ⇌ Glutamate + L-glutamic  (chloroplast)
   Genes: GRMZM2G119583_T02.CDS or GRMZM2G119583_T01.CDS or GRMZM2G005973_T01.CDS
   Note: Evidence and GPR from Uniprot or BRENDA

7. L-alanine:2-oxoglutarate aminotransferase, EC 2.6.1.2
   alpha-Ketoglutarate, 2-Oxoglutarate + L-Alanine ⇌ Pyruvate + Glutamate  (chloroplast)
   Genes: lcl_NC_048264.1_prot_XP_034581798.1_67

8. L-Aspartate:2-oxoglutarate aminotransferase, EC 2.6.1.1
   alpha-Ketoglutarate, 2-Oxoglutarate + Aspartate ⇌ Glutamate + Oxaloacetate  (chloroplast)
   Genes: LOC117841403 or LOC117851002 or lcl_NC_048263.1_prot_XP_034577649.1_4085

9. N2-Acetyl-L-ornithine:L-glutamate N-acetyltransferase, EC 2.3.1.35
   Glutamate + H+, proton + N-Acetylornithine → L-Ornithine + N-Acetyl-L-glutamate  (chloroplast)
   Genes: LOC117840639

10. ATP:N-acetyl-L-glutamate 5-phosphotransferase, EC 2.7.2.8
   Adenosine 5-triphosphate + H+, proton + N-Acetyl-L-glutamate ⇌ Adenosine 5-diphosphate + N-Acetyl-L-glutamate 5-phosphate  (chloroplast)
   Genes: LOC117862460 or LOC117865379

11. N-acetyl-L-glutamate-5-semialdehyde:NADP+ 5-oxidoreductase (phosphrylating), EC 1.2.1.38
   NADP+ + Orthophosphate + H+, proton + N-Acetyl-L-glutamate 5-semialdehyde ⇌ NADPH + N-Acetyl-L-glutamate 5-phosphate  (chloroplast)
   Genes: LOC117839750

12. acetyl-CoA:L-glutamate N-acetyltransferase, EC 2.3.1.1
   [FA0705] CoA 2:0 [Acetyl coenzyme A] + Glutamate + H+, proton ⇌ CoA + N-Acetyl-L-glutamate  (chloroplast)
   Genes: AT2G37500 [At2g37500] or NAGS2 [At4g37670] or NAGS1 [At2g22910]

13. N2-Acetyl-L-ornithine:2-oxoglutarate aminotransferase, EC 2.6.1.11
   alpha-Ketoglutarate, 2-Oxoglutarate + H+, proton + N-Acetylornithine ⇌ Glutamate + N-Acetyl-L-glutamate 5-semialdehyde  (chloroplast)
   Genes: LOC117850888

14. L-glutamate:NADP+ oxidoreductase (deaminating), EC 1.4.1.13, 1.4.1.3, 1.4.1.4
   H2O, water + NADP+ + Glutamate ⇌ NADPH + Ammonia + alpha-Ketoglutarate, 2-Oxoglutarate + H+, proton  (chloroplast)
   Genes: P28998
   Note: Imported from aragem model, gpr from Uniprot

15. L-glutamate:NAD+ oxidoreductase (deaminating), EC 1.4.1.14, 1.4.1.2, 1.4.1.3
   H2O, water + NAD+ + Glutamate ⇌ NADH + Ammonia + alpha-Ketoglutarate, 2-Oxoglutarate + H+, proton  (chloroplast)
   Genes: GLT1 [At5g53460]
   Note: Imported from aragem model, gpr from Uniprot

16. (spontaneous)
   L-glutamic ⇌ H2O, water + H+, proton + (S)-1-pyrroline-5-carboxylate  (chloroplast)

17. L-glutamine amidohydrolase, EC 1.4.7.1, 2.6.1.85, 6.3.4.2, 6.3.5.5
   H2O, water + Glutamine → Ammonia + Glutamate  (chloroplast)
   Genes: lcl_NC_048264.1_prot_XP_034580309.1_4758 or lcl_NC_048267.1_prot_XP_034596602.1_3114

18. CBP synthase, EC 6.3.5.5
   H2O, water + 2 Adenosine 5-triphosphate + Glutamine + Bicarbonate → 2 Adenosine 5-diphosphate + Orthophosphate + Glutamate + 2 H+, proton + Carbamoyl phosphate  (chloroplast)
   Genes: lcl_NC_048267.1_prot_XP_034598072.1_2379 and CARA [At3g27740]

19. carbon-dioxide:ammonia ligase (ADP-forming,carbamate-phosphorylating), EC 6.3.4.16
   H2O, water + 2 Adenosine 5-triphosphate + CO2, carbon dioxide + Ammonia → 2 Adenosine 5-diphosphate + Orthophosphate + 3 H+, proton + Carbamoyl phosphate  (chloroplast)
   Genes: CARB [At1g29900]
   Note: Imported from aragem model, gpr from Uniprot

20. agmatine amidinohydrolase, EC 3.5.3.11
   H2O, water + Agmatine → Urea + Putrescine  (chloroplast)
   Genes: ARGAH2 [At4g08870]
   Note: Imported from aragem model, gpr from Uniprot

21. N2-acetyl-L-ornithine amidohydrolase, EC 3.5.1.14, 3.5.1.16
   H2O, water + N-Acetylornithine → Acetate + L-Ornithine + H+, proton  (chloroplast)
   Genes: Potri.001G143200 or Potri.003G091100
   Note: Evidence and GPR from Uniprot or BRENDA

22. L-arginine carboxy-lyase (agmatine-forming), EC 4.1.1.19
   L-Arginine → CO2, carbon dioxide + Agmatine  (chloroplast)
   Genes: ADC2 [At4g34710] or ADC1 [At2g16500]
   Note: Imported from aragem model, gpr from Uniprot

Subsystem: Arginine and proline metabolism